One subsystem of iTgo2020_krishnan (maureencarey/paradigm), a genome-scale metabolic model of Toxoplasma gondii ME49: 3 reactions and 4 genes.

1. dicarboxylate acyl coa transferase (c6:0), EC 6.2.1.-
   ATP + CoA + H+ + Adipate -> Diphosphate + AMP + Adipyl-CoA  (cytosol)
   Genes: TGME49_236980

2. (3S)-3-hydroxyacyl-CoA hydro-lyase, EC 4.2.1.17
   H2O + 5-Carboxy-2-pentenoyl-CoA <-> (3S)-3-Hydroxyadipyl-CoA  (mitochondria)
   Genes: TGME49_310830 or TGME49_317705

3. (S)-3-hydroxyacyl-CoA:NAD+ oxidoreductase, EC 1.1.1.35, 1.1.1.157
   NAD+ + (3S)-3-Hydroxyadipyl-CoA <-> NADH + H+ + 3-Oxoadipyl-CoA  (mitochondria)
   Genes: TGME49_232090

Genes: TGME49_236980, TGME49_232090, TGME49_310830, TGME49_317705

Subsystem: Caprolactam degradation